PJ (cumbof/muODE): L-tyrosine degradation II
Organism: an organism or community that the file does not name
12 reactions and 3 genes.

1. methionine aminotransferase, EC 2.6.1.1, 2.6.1.57, 2.6.1.5, 2.6.1.27
   L-Tyrosine + 4-methylthio 2-oxobutyrate <-> L-Methionine + p-hydroxyphenylpyruvate  (cytosol)
   Genes: CP102285_1_1484 or CP102285_1_3365 or CP102285_1_3614

2. 2-keto-4-methylthiobutyrate transamination, EC 2.6.1.1, 2.6.1.57, 2.6.1.27
   L-Glutamate + 4-methylthio 2-oxobutyrate <-> 2-Oxoglutarate + L-Methionine  (cytosol)
   Genes: CP102285_1_1484 or CP102285_1_3365 or CP102285_1_3614

3. L-Aspartate:2-oxoglutarate aminotransferase, EC 2.6.1.1, 2.6.1.57, 2.6.1.27
   2-Oxoglutarate + L-Aspartate <-> L-Glutamate + Oxaloacetate  (cytosol)
   Genes: CP102285_1_1484 or CP102285_1_3365 or CP102285_1_3614

4. L-Tryptophan:2-oxoglutarate aminotransferase, EC 2.6.1.1, 2.6.1.57, 2.6.1.27
   2-Oxoglutarate + L-Tryptophan <-> L-Glutamate + Indolepyruvate  (cytosol)
   Genes: CP102285_1_1484 or CP102285_1_3365 or CP102285_1_3614

5. L-Phenylalanine:2-oxoglutarate aminotransferase, EC 2.6.1.1, 2.6.1.57, 2.6.1.27
   2-Oxoglutarate + L-Phenylalanine <-> L-Glutamate + Phenylpyruvate  (cytosol)
   Genes: CP102285_1_1484 or CP102285_1_3365 or CP102285_1_3614

6. L-Tyrosine:2-oxoglutarate aminotransferase, EC 2.6.1.1, 2.6.1.57, 2.6.1.27
   2-Oxoglutarate + L-Tyrosine <-> L-Glutamate + p-hydroxyphenylpyruvate  (cytosol)
   Genes: CP102285_1_1484 or CP102285_1_3365 or CP102285_1_3614

7. L-Cysteine:2-oxoglutarate aminotransferase, EC 2.6.1.1, 2.6.1.57, 2.6.1.27
   2-Oxoglutarate + L-Cysteine <-> L-Glutamate + Mercaptopyruvate  (cytosol)
   Genes: CP102285_1_1484 or CP102285_1_3365 or CP102285_1_3614

8. L-Cysteate:2-oxoglutarate aminotransferase, EC 2.6.1.1, 2.6.1.57, 2.6.1.27
   2-Oxoglutarate + L-Cysteate <-> L-Glutamate + 3-Sulfopyruvate  (cytosol)
   Genes: CP102285_1_1484 or CP102285_1_3365 or CP102285_1_3614

9. 3-Sulfino-L-alanine:2-oxoglutarate aminotransferase, EC 2.6.1.1, 2.6.1.57, 2.6.1.27
   2-Oxoglutarate + 3-Sulfinoalanine <-> L-Glutamate + 3-Sulfinopyruvate  (cytosol)
   Genes: CP102285_1_1484 or CP102285_1_3365 or CP102285_1_3614

10. 5-Hydroxy-L-tryptophan:2-oxoglutarate aminotransferase, EC 2.6.1.1, 2.6.1.57, 2.6.1.27
   2-Oxoglutarate + 5-Hydroxy-L-tryptophan <-> L-Glutamate + 5-Hydroxyindolepyruvate  (cytosol)
   Genes: CP102285_1_1484 or CP102285_1_3365 or CP102285_1_3614

11. L-erythro-4-Hydroxyglutamate:2-oxoglutarate aminotransferase, EC 2.6.1.1, 2.6.1.57, 2.6.1.27
   2-Oxoglutarate + (2S,4R)-2-amino-4-hydroxypentanedioate <-> L-Glutamate + (2R)-2-hydroxy-4-oxopentanedioate  (cytosol)
   Genes: CP102285_1_1484 or CP102285_1_3365 or CP102285_1_3614

12. L-arogenate:2-oxoglutarate aminotransferase, EC 2.6.1.1, 2.6.1.57, 2.6.1.27
   Oxaloacetate + Pretyrosine <-> L-Aspartate + Prephenate  (cytosol)
   Genes: CP102285_1_1484 or CP102285_1_3365 or CP102285_1_3614

Genes: CP102285_1_1484, CP102285_1_3365, CP102285_1_3614